Pantothenate and CoA biosynthesis in Mycoplasma penetrans (strain HF-2)
Subsystem of Path2Models BMID000000141275, a genome-scale metabolic model of Mycoplasma penetrans (strain HF-2). It holds 10 reactions and 6 genes.
The model assigns no subsystems; reactions are grouped by the KEGG pathway of their KEGG reaction, so a group may be only a fragment of its pathway. Arrows are two-way because the pipeline did not curate directions.

- H(+) + CoA + ADP <-> ATP + 3'-dephospho-CoA(2-) in the intracellular. ATP:dephospho-CoA 3'-phosphotransferase (EC 2.7.1.24), encoded by MYPE2010.
- H(+) + ATP + D-pantetheine 4'-phosphate <-> diphosphate(3-) + 3'-dephospho-CoA(2-) in the intracellular. ATP:pantetheine-4'-phosphate adenylyltransferase (EC 2.7.7.3), encoded by MYPE9650.
- H2O + 3'-dephospho-CoA(2-) <-> 2 H(+) + AMP + D-pantetheine 4'-phosphate in the intracellular. Dephospho-CoA nucleotidohydrolase (EC 3.6.1.9), encoded by MYPE9650.
- H(+) + D-pantetheine 4'-phosphate + ADP <-> pantetheine + ATP in the intracellular. ATP:pantothenate 4'-phosphotransferase (EC 2.7.1.33, 2.7.1.34), encoded by MYPE10210.
- H2O + holo-[acyl-carrier protein] <-> apo-[acyl-carrier protein] + D-pantetheine 4'-phosphate in the intracellular. [Acyl-carrier-protein] 4'-pantetheine-phosphohydrolase (EC 3.1.4.14), no gene assigned.
- CoA + apo-[acyl-carrier protein] <-> adenosine 3',5'-bisphosphate + holo-[acyl-carrier protein] in the intracellular. CoA:apo-[acyl-carrier-protein] pantetheinephosphotransferase (EC 2.7.8.-, 2.7.8.7), encoded by MYPE350 or MetaCyc_GJBP_35_MONOMER.
- H(+) + N-[(R)-4-phosphonatopantothenoyl]-L-cysteinate + ADP <-> ATP + N-[(R)-pantothenoyl]-L-cysteinate in the intracellular. ATP:pantothenate 4'-phosphotransferase (EC 2.7.1.33), encoded by MYPE10210.
- H(+) + (R)-4'-phosphopantothenate + ADP <-> ATP + (R)-pantothenate in the intracellular. ATP:pantothenate 4'-phosphotransferase (EC 2.7.1.33), encoded by MYPE10210.
- 3-methyl-2-oxobutanoate + L-glutamate <-> L-valine zwitterion + 2-oxoglutarate in the intracellular. L-Valine:2-oxoglutarate aminotransferase (EC 2.6.1.42, 2.6.1.6), no gene assigned.
- H(+) + 2 pyruvate <-> CO(2) + 2-acetyllactate in the intracellular. pyruvate:pyruvate acetaldehydetransferase (decarboxylating) (EC 2.2.1.6, 4.1.3.18), encoded by MetaCyc_GJBP_719_MONOMER.

Genes: MYPE2010, MYPE350, MetaCyc_GJBP_35_MONOMER, MYPE10210, MYPE9650, MetaCyc_GJBP_719_MONOMER